# Cardiolipin Biosynthesis CL(14:1(11Z)/18:0/18:1(9Z)/22:0) (PW010259)

Organism: Saccharomyces cerevisiae S288C
Source: YMDB

## Proteins
Probable 1-acyl-sn-glycerol-3-phosphate acyltransferase (SLC1, YDL052C, P33333); Glycerol-3-phosphate O-acyltransferase 1 (GPT1, YBL011W, P32784); Glycerol-3-phosphate O-acyltransferase 2 (GPT2, YKR067W, P36148); Lysophospholipid acyltransferase (ALE1, YOR175C, Q08548); CDP-diacylglycerol--glycerol-3-phosphate 3-phosphatidyltransferase (PGS1, YCL004W, P25578); Phosphatidate cytidylyltransferase (CDS1, YBR029C, P38221); Cardiolipin synthase (CRD1, YDL142C, Q07560); Lipase 5 (TGL5, YOR081C, Q12043); Lipase 4 (TGL4, YKR089C, P36165); Phosphatidylglycerophosphatase GEP4, mitochondrial (GEP4, YHR100C, P38812); Taz1p (N1NWI7); Cld1p (N1P9W4); Mitochondrial distribution and morphology protein 35 (MDM35, YKL053C-A, O60200); Mitochondrial distribution and morphology protein 10 (MDM10, YAL010C, P18409); Maintenance of mitochondrial morphology protein 1 (MMM1, YLL006W, P41800); Mitochondrial distribution and morphology protein 34 (MDM34, YGL219C, P53083); Phosphatidate cytidylyltransferase, mitochondrial (TAM41, YGR046W, P53230); Protein UPS1, mitochondrial (UPS1, YLR193C, Q05776); Lysophosphatidic acid:oleoyl-CoA acyltransferase 1 (LOA1, YPR139C, Q06508); Mitochondrial distribution and morphology protein 12 (MDM12, YOL009C, Q92328)

## Metabolites
Coenzyme A; Glycerol 3-phosphate; Pyrophosphate; LPA(16:0/0:0); Cytidine triphosphate; Palmityl-CoA; Dihydroxyacetone phosphate; Cytidine monophosphate; NADPH; NADP; hexadec-2-enoyl-CoA; palmitoyl-CoA; hydron; water; phosphate; PA(16:0/16:1(9Z)); CL(14:1(11Z)/18:0/18:1(9Z)/22:0); 1-MLCL(0:0/16:0/16:0/16:0); 2-MLCL(16:0/16:0/16:0/0:0); CDP-DG(14:1(11Z)/18:0); CDP-DG(18:1(9Z)/22:0); PA(14:1(11Z)/18:0); PGP(14:1(11Z)/18:0); PG(14:1(11Z)/18:0); Glycerone phosphate

## Reactions of these enzymes among the pathway's metabolites
1. PA(14:1(11Z)/18:0) + Hydrogen Ion + Cytidine triphosphate => Pyrophosphate + CDP-DG(14:1(11Z)/18:0); enzyme: Phosphatidate cytidylyltransferase (CDS1), Phosphatidate cytidylyltransferase, mitochondrial (TAM41)
2. CDP-DG(14:1(11Z)/18:0) + Glycerol 3-phosphate => PGP(14:1(11Z)/18:0) + Hydrogen Ion + Cytidine monophosphate; enzyme: CDP-diacylglycerol--glycerol-3-phosphate 3-phosphatidyltransferase (PGS1)
3. PGP(14:1(11Z)/18:0) + Water => Phosphate + PG(14:1(11Z)/18:0); enzyme: Phosphatidylglycerophosphatase GEP4, mitochondrial (GEP4)
4. PG(14:1(11Z)/18:0) + CDP-DG(18:1(9Z)/22:0) => Cytidine monophosphate + Hydrogen Ion + CL(14:1(11Z)/18:0/18:1(9Z)/22:0); enzyme: Cardiolipin synthase (CRD1)
5. CL(14:1(11Z)/18:0/18:1(9Z)/22:0) => 1-MLCL(0:0/16:0/16:0/16:0); enzyme: Cld1p (N1P9W4)
6. 2-MLCL(16:0/16:0/16:0/0:0) => CL(14:1(11Z)/18:0/18:1(9Z)/22:0); enzyme: Taz1p (N1NWI7)